One subsystem of AGORA2 Bacillus cereus VDM006, a genome-scale metabolic model of Bacillus cereus VDM006, version 2.01: 190 reactions and 220 genes (part 2 of 2).

91. Glycyl-L-methionine transport via ABC system
   ATP [cytosol] + Glycyl-L-methionine [extracellular space] + H2O [cytosol] -> ADP [cytosol] + Glycyl-L-methionine [cytosol] + H+ [cytosol] + phosphate [cytosol]
   Genes: (KOW_RS25400 or KOW_RS05580) or (KOW_RS05570 or KOW_RS04035 or KOW_RS11250) or (KOW_RS25395 or KOW_RS05575) or (KOW_RS17495 or KOW_RS05560 or KOW_RS17490 or KOW_RS17485 or KOW_RS12905 or KOW_RS09750 or KOW_RS25380 or KOW_RS04220 or KOW_RS04645 or KOW_RS25230 or KOW_RS12725 or KOW_RS08910 or KOW_RS11535 or KOW_RS05590)

92. Glycyl-L-phenylalanine transport via ABC system
   ATP [cytosol] + Glycylphenylalanine [extracellular space] + H2O [cytosol] -> ADP [cytosol] + Glycylphenylalanine [cytosol] + H+ [cytosol] + phosphate [cytosol]
   Genes: (KOW_RS05580 or KOW_RS25400) or (KOW_RS04035 or KOW_RS11250 or KOW_RS05570) or (KOW_RS25395 or KOW_RS05575) or (KOW_RS05560 or KOW_RS17495 or KOW_RS17490 or KOW_RS09750 or KOW_RS25380 or KOW_RS17485 or KOW_RS12905 or KOW_RS25230 or KOW_RS04220 or KOW_RS04645 or KOW_RS08910 or KOW_RS12725 or KOW_RS11535 or KOW_RS05590)

93. Glycyl-L-proline transport via ABC system
   ATP [cytosol] + Glycylproline [extracellular space] + H2O [cytosol] -> ADP [cytosol] + Glycylproline [cytosol] + H+ [cytosol] + phosphate [cytosol]
   Genes: (KOW_RS05580 or KOW_RS25400) or (KOW_RS11250 or KOW_RS04035 or KOW_RS05570) or (KOW_RS25395 or KOW_RS05575) or (KOW_RS17485 or KOW_RS12905 or KOW_RS09750 or KOW_RS25380 or KOW_RS17495 or KOW_RS05560 or KOW_RS17490 or KOW_RS08910 or KOW_RS12725 or KOW_RS05590 or KOW_RS11535 or KOW_RS04220 or KOW_RS04645 or KOW_RS25230)

94. Glycyl-L-tyrosine transport via ABC system
   ATP [cytosol] + Glycyl-L-tyrosine [extracellular space] + H2O [cytosol] -> ADP [cytosol] + Glycyl-L-tyrosine [cytosol] + H+ [cytosol] + phosphate [cytosol]
   Genes: (KOW_RS25400 or KOW_RS05580) or (KOW_RS05570 or KOW_RS04035 or KOW_RS11250) or (KOW_RS05575 or KOW_RS25395) or (KOW_RS25230 or KOW_RS04220 or KOW_RS04645 or KOW_RS12725 or KOW_RS08910 or KOW_RS11535 or KOW_RS05590 or KOW_RS17495 or KOW_RS05560 or KOW_RS17490 or KOW_RS09750 or KOW_RS25380 or KOW_RS17485 or KOW_RS12905)

95. Glycine Reversible Transport via Proton Symport
   Glycine [extracellular space] + H+ [extracellular space] <-> Glycine [cytosol] + H+ [cytosol]
   Genes: 1085379.3.1178_7.peg

96. H2O Transport via Diffusion
   H2O [extracellular space] <-> H2O [cytosol]

97. h2s transport (diffusion)
   Hydrogen sulfide [extracellular space] <-> Hydrogen sulfide [cytosol]

98. Heme transport via ABC system, EC 3.6.3.41
   ATP [cytosol] + H2O [cytosol] + Protoheme [extracellular space] -> ADP [cytosol] + H+ [cytosol] + Protoheme [cytosol] + phosphate [cytosol]

99. Mercury (Hg+2) ABC transporter
   ATP [cytosol] + H2O [cytosol] + Hg2+ [cytosol] -> ADP [cytosol] + H+ [cytosol] + Hg2+ [extracellular space] + phosphate [cytosol]
   Genes: KOW_RS03215 or KOW_RS09415 or KOW_RS26570

100. L-histidine reversible transport via proton symport
   H+ [extracellular space] + L-histidine [extracellular space] <-> H+ [cytosol] + L-histidine [cytosol]

101. Hypoxanthine transport irreversible
   Hypoxanthine [extracellular space] -> Hypoxanthine [cytosol]
   Genes: KOW_RS03565 or KOW_RS03860

102. L-isoleucine transport via ABC system
   ATP [cytosol] + H2O [cytosol] + L-isoleucine [extracellular space] -> ADP [cytosol] + H+ [cytosol] + L-isoleucine [cytosol] + phosphate [cytosol]
   Genes: 1085379.3.2383_22.peg or 1085379.3.2384_25.peg or 1085379.3.2385_24.peg or 1085379.3.2386_23.peg or 1085379.3.2387_26.peg

103. L-isoleucine reversible transport via proton symport
   H+ [extracellular space] + L-isoleucine [extracellular space] <-> H+ [cytosol] + L-isoleucine [cytosol]
   Genes: KOW_RS09235 or KOW_RS03540 or KOW_RS22785 or KOW_RS06820 or KOW_RS04040 or KOW_RS09865

104. Transport of L-Isoleucine  via Sodium Symport
   L-isoleucine [extracellular space] + Sodium [extracellular space] -> L-isoleucine [cytosol] + Sodium [cytosol]
   Genes: 1085379.3.1174_27.peg or 1085379.3.1268_27.peg or 1085379.3.1852_27.peg or 1085379.3.2366_27.peg or 1085379.3.2497_27.peg or 1085379.3.5097_27.peg

105. Inosine Transport in via Proton Symport, Reversible
   H+ [extracellular space] + Inosine [extracellular space] <-> H+ [cytosol] + Inosine [cytosol]
   Genes: KOW_RS00310 or KOW_RS24760 or KOW_RS03245

106. Isoniazid permease
   Isoniazid [extracellular space] <-> Isoniazid [cytosol]

107. Lactulose transport via proton symport
   H+ [extracellular space] + Lactulose [extracellular space] <-> H+ [cytosol] + Lactulose [cytosol]

108. L-leucine transport via ABC system
   ATP [cytosol] + H2O [cytosol] + L-leucine [extracellular space] -> ADP [cytosol] + H+ [cytosol] + L-leucine [cytosol] + phosphate [cytosol]
   Genes: 1085379.3.2383_22.peg or 1085379.3.2384_25.peg or 1085379.3.2385_24.peg or 1085379.3.2386_23.peg or 1085379.3.2387_26.peg

109. L-leucine reversible transport via proton symport
   H+ [extracellular space] + L-leucine [extracellular space] <-> H+ [cytosol] + L-leucine [cytosol]
   Genes: KOW_RS09235 or KOW_RS03540 or KOW_RS22785 or KOW_RS06820 or KOW_RS04040 or KOW_RS09865

110. Transport of L-Leucine via Sodium Symport
   L-leucine [extracellular space] + Sodium [extracellular space] -> L-leucine [cytosol] + Sodium [cytosol]
   Genes: 1085379.3.1174_27.peg or 1085379.3.1268_27.peg or 1085379.3.1852_27.peg or 1085379.3.2366_27.peg or 1085379.3.2497_27.peg or 1085379.3.5097_27.peg

111. L-lysine transport out via proton antiport (cytoplasm to extracellular)
   H+ [extracellular space] + L-lysine [cytosol] -> H+ [cytosol] + L-lysine [extracellular space]
   Genes: KOW_RS09570 or KOW_RS08455 or KOW_RS13725 or KOW_RS07705

112. L-Lactate Reversible Transport via Proton Symport
   H+ [extracellular space] + L-lactate [extracellular space] <-> H+ [cytosol] + L-lactate [cytosol]
   Genes: KOW_RS00985 or KOW_RS05900 or KOW_RS03260

113. maltohexaose transport via ABC system
   ATP [cytosol] + H2O [cytosol] + Maltohexaose [extracellular space] -> ADP [cytosol] + H+ [cytosol] + Maltohexaose [cytosol] + phosphate [cytosol]
   Genes: KOW_RS20270 or KOW_RS20265 or KOW_RS20290 or KOW_RS20275

114. Maltotriose transport via ABC system, EC 3.6.3
   ATP [cytosol] + H2O [cytosol] + maltotriose [extracellular space] -> ADP [cytosol] + H+ [cytosol] + maltotriose [cytosol] + phosphate [cytosol]
   Genes: KOW_RS20265 and KOW_RS20270 and KOW_RS20275 and KOW_RS20290

115. maltose transport via ABC system, EC 3.6.3.19
   ATP [cytosol] + H2O [cytosol] + Maltose [extracellular space] -> ADP [cytosol] + H+ [cytosol] + Maltose [cytosol] + phosphate [cytosol]
   Genes: KOW_RS20290 or KOW_RS10745 or (KOW_RS20275 and KOW_RS20265 and KOW_RS20270)

116. maltose transport via PEP:Pyr PTS
   Maltose [extracellular space] + Phosphoenolpyruvate [cytosol] -> Maltose 6-phosphate [cytosol] + Pyruvate [cytosol]
   Genes: unknown gene and KOW_RS26365 and KOW_RS20440 and KOW_RS26365

117. Malate transport via proton symport (2 H)
   2 H+ [extracellular space] + L-malate [extracellular space] -> 2 H+ [cytosol] + L-malate [cytosol]
   Genes: KOW_RS02260

118. D-mannose transport via PEP:Pyr PTS
   D-Mannose [extracellular space] + Phosphoenolpyruvate [cytosol] -> D-Mannose 6-phosphate [cytosol] + Pyruvate [cytosol]
   Genes: unknown genes and KOW_RS20440

119. Methanol Diffusion
   methanol [extracellular space] <-> methanol [cytosol]

120. L-methionyl-L-alanine transport via ABC system
   ATP [cytosol] + H2O [cytosol] + L-methionyl-L-alanine [extracellular space] -> ADP [cytosol] + H+ [cytosol] + L-methionyl-L-alanine [cytosol] + phosphate [cytosol]
   Genes: (KOW_RS05580 or KOW_RS25400) or (KOW_RS11250 or KOW_RS04035 or KOW_RS05570) or (KOW_RS25395 or KOW_RS05575) or (KOW_RS05590 or KOW_RS11535 or KOW_RS12725 or KOW_RS08910 or KOW_RS25230 or KOW_RS04645 or KOW_RS04220 or KOW_RS25380 or KOW_RS09750 or KOW_RS12905 or KOW_RS17485 or KOW_RS05560 or KOW_RS17495 or KOW_RS17490)

121. D-methionine transport via ABC system
   ATP [cytosol] + H2O [cytosol] + D-Methionine [extracellular space] -> ADP [cytosol] + H+ [cytosol] + D-Methionine [cytosol] + phosphate [cytosol]
   Genes: (KOW_RS00045 or KOW_RS15620 or KOW_RS26450) and (KOW_RS00040 or KOW_RS00035 or WP_016112399.1 or KOW_RS26440) and unknown gene

122. L-methionine S-oxide transport via ABC system
   ATP [cytosol] + H2O [cytosol] + L-Methionine Sulfoxide [extracellular space] -> ADP [cytosol] + H+ [cytosol] + L-Methionine Sulfoxide [cytosol] + phosphate [cytosol]
   Genes: (KOW_RS00045 or KOW_RS15620 or KOW_RS26450) and (KOW_RS26440 or KOW_RS00035 or WP_016112399.1 or KOW_RS00040) and unknown gene

123. L-methionine R-oxide transport via ABC system
   ATP [cytosol] + H2O [cytosol] + L-methionine-R-sulfoxide [extracellular space] -> ADP [cytosol] + H+ [cytosol] + L-methionine-R-sulfoxide [cytosol] + phosphate [cytosol]
   Genes: (KOW_RS00040 or KOW_RS00035 or WP_016112399.1 or KOW_RS26440) and (KOW_RS26450 or KOW_RS00045 or KOW_RS15620) and unknown gene

124. L-methionine transport via ABC system
   ATP [cytosol] + H2O [cytosol] + L-methionine [extracellular space] -> ADP [cytosol] + H+ [cytosol] + L-methionine [cytosol] + phosphate [cytosol]
   Genes: 1085379.3.10_23.peg or 1085379.3.3655_24.peg or 1085379.3.3656_23.peg or 1085379.3.3658_25.peg or 1085379.3.5405_25.peg or 1085379.3.5406_24.peg or 1085379.3.6_25.peg or 1085379.3.8_25.peg or 1085379.3.896_25.peg or 1085379.3.897_23.peg or 1085379.3.898_24.peg or 1085379.3.9_24.peg

125. L-methionine reversible transport via proton symport
   H+ [extracellular space] + L-methionine [extracellular space] <-> H+ [cytosol] + L-methionine [cytosol]
   Genes: 1085379.3.1845.peg

126. Menaquinone Secretion/ Uptake (Menaquinone 8)
   Menaquinone 8 [cytosol] <-> Menaquinone 8 [extracellular space]

127. mannitol transport via PEP:Pyr PTS
   D-Mannitol [extracellular space] + Phosphoenolpyruvate [cytosol] -> D-Mannitol 1-phosphate [cytosol] + Pyruvate [cytosol]
   Genes: unknown genes and KOW_RS20440 and unknown genes

128. manganese transport in via proton symport
   H+ [extracellular space] + Mn2+ [extracellular space] -> H+ [cytosol] + Mn2+ [cytosol]
   Genes: KOW_RS08940

129. molybdate transport via ABC system, EC 3.6.3.29
   ATP [cytosol] + H2O [cytosol] + Molybdate [extracellular space] -> ADP [cytosol] + H+ [cytosol] + Molybdate [cytosol] + phosphate [cytosol]
   Genes: KOW_RS25270

130. Menaquinone 7 secretion
   Menaquinone 7 [cytosol] -> Menaquinone 7 [extracellular space]

131. Uptake of Nicotinic Acid
   Nicotinate [extracellular space] -> Nicotinate [cytosol]
   Genes: 1085379.3.448.peg

132. Sodium Proton Antiporter (H:Na Is 1:1)
   H+ [extracellular space] + Sodium [cytosol] <-> H+ [cytosol] + Sodium [extracellular space]
   Genes: KOW_RS04110 or (KOW_RS03605 or WP_016131954.1) or ((WP_016131954.1 or KOW_RS03605) and (WP_016131968.1 or WP_016114300.1))

133. Transport of Ammonium ion, EC 3.2.1.18
   Ammonium [extracellular space] <-> Ammonium [cytosol]

134. nitrate transport in via proton symport
   H+ [extracellular space] + Nitrate [extracellular space] -> H+ [cytosol] + Nitrate [cytosol]
   Genes: KOW_RS23655

135. nitrate transport in via nitrite antiport
   Nitrite [cytosol] + Nitrate [extracellular space] -> Nitrite [extracellular space] + Nitrate [cytosol]
   Genes: 1085379.3.5284_9.peg

136. O2 transport in via diffusion
   O2 [extracellular space] -> O2 [cytosol]

137. Orotate Transporter
   H+ [extracellular space] + Orotate [extracellular space] -> H+ [cytosol] + Orotate [cytosol]

138. Oxalate secretion by diffusion
   oxalate(2-) [cytosol] -> oxalate(2-) [extracellular space]

139. Lead (Pb+2) ABC transporter
   ATP [cytosol] + H2O [cytosol] + Lead [cytosol] -> ADP [cytosol] + H+ [cytosol] + Lead [extracellular space] + phosphate [cytosol]
   Genes: KOW_RS09415 or KOW_RS03215 or KOW_RS26570

140. pimelate transport via diffusion, reversible
   Pimelate [extracellular space] <-> Pimelate [cytosol]

141. phosphate transport via ABC system, EC 3.6.3.27
   ATP [cytosol] + H2O [cytosol] + phosphate [extracellular space] -> ADP [cytosol] + H+ [cytosol] + 2 phosphate [cytosol]
   Genes: (KOW_RS03680 or KOW_RS21545) and (KOW_RS03685 or KOW_RS21540) and KOW_RS21535 and (KOW_RS03675 or KOW_RS21550)

142. PIt6b irreversible
   H+ [extracellular space] + phosphate [extracellular space] -> H+ [cytosol] + phosphate [cytosol]
   Genes: KOW_RS06870

143. PIt7ir
   3 Sodium [extracellular space] + phosphate [extracellular space] -> 3 Sodium [cytosol] + phosphate [cytosol]
   Genes: WP_016131198.1 or KOW_RS03980

144. Pantothenate sodium symporter
   Sodium [extracellular space] + (R)-Pantothenate [extracellular space] -> Sodium [cytosol] + (R)-Pantothenate [cytosol]
   Genes: 1085379.3.1652_1.peg or 1085379.3.4051_1.peg

145. Diphosphate export via proton symport
   H+ [cytosol] + Diphosphate [cytosol] -> H+ [extracellular space] + Diphosphate [extracellular space]
   Genes: KOW_RS06870

146. Transport of Proline via Pat4
   L-proline [extracellular space] <-> L-proline [cytosol]
   Genes: KOW_RS04455

147. L proline transport in via proton symport
   H+ [extracellular space] + L-proline [extracellular space] -> H+ [cytosol] + L-proline [cytosol]
   Genes: KOW_RS04455

148. Na+/Proline-L Symporter
   Sodium [extracellular space] + L-proline [extracellular space] -> Sodium [cytosol] + L-proline [cytosol]
   Genes: WP_016131931.1 or KOW_RS05850

149. Putrescine-ABC transport, EC 3.6.3.31
   ATP [cytosol] + H2O [cytosol] + Putrescine [extracellular space] -> ADP [cytosol] + H+ [cytosol] + phosphate [cytosol] + Putrescine [cytosol]
   Genes: unknown genes and KOW_RS06065 and KOW_RS06070 and KOW_RS06080 and unknown gene and KOW_RS06075

150. riboflavin transport in via proton symport reversible
   H+ [extracellular space] + Riboflavin [extracellular space] <-> H+ [cytosol] + Riboflavin [cytosol]
   Genes: KOW_RS07010

151. Riboflavin Transport (ATP Dependent)
   ATP [cytosol] + H2O [cytosol] + Riboflavin [extracellular space] -> ADP [cytosol] + H+ [cytosol] + phosphate [cytosol] + Riboflavin [cytosol]
   Genes: 1085379.3.1894.peg

152. salicin transport via PEP:Pyr PTS
   Phosphoenolpyruvate [cytosol] + Salicin [extracellular space] -> Pyruvate [cytosol] + Salicin 6-phosphate [cytosol]
   Genes: unknown genes and KOW_RS20440

153. D sorbitol transport via PEPPyr PTS
   Phosphoenolpyruvate [cytosol] + D-glucitol [extracellular space] -> Pyruvate [cytosol] + D-Sorbitol 6-phosphate [cytosol]
   Genes: unknown gene and KOW_RS20440 and unknown genes

154. sulfate transport in via proton symport
   H+ [extracellular space] + sulfate [extracellular space] <-> H+ [cytosol] + sulfate [cytosol]
   Genes: KOW_RS04360 or KOW_RS03410 or KOW_RS09220

155. spermidine transport via ABC system, EC 3.6.3.31
   ATP [cytosol] + H2O [cytosol] + Spermidine [extracellular space] -> ADP [cytosol] + H+ [cytosol] + phosphate [cytosol] + Spermidine [cytosol]
   Genes: unknown genes and KOW_RS06065 and KOW_RS06070 and KOW_RS06080 and unknown gene and KOW_RS06075

156. sucrose transport via PEP:Pyr PTS, EC 2.7.1.69
   Phosphoenolpyruvate [cytosol] + Sucrose [extracellular space] -> Pyruvate [cytosol] + Sucrose 6-phosphate [cytosol]
   Genes: KOW_RS20440 and unknown genes

157. Thymidine Transport in via Proton Symport Reversible
   H+ [extracellular space] + Thymidine [extracellular space] <-> H+ [cytosol] + Thymidine [cytosol]
   Genes: KOW_RS03245 or KOW_RS24760 or KOW_RS00310

158. thiamine transport via ABC system
   ATP [cytosol] + H2O [cytosol] + Thiamin [extracellular space] -> ADP [cytosol] + H+ [cytosol] + phosphate [cytosol] + Thiamin [cytosol]
   Genes: 1085379.3.1213_25.peg or 1085379.3.1214_24.peg or 1085379.3.1215_23.peg or 1085379.3.5356_25.peg or 1085379.3.5357_24.peg or 1085379.3.891_24.peg or 1085379.3.892_23.peg or 1085379.3.893_25.peg

159. L-threonine reversible transport via proton symport
   H+ [extracellular space] + L-threonine [extracellular space] <-> H+ [cytosol] + L-threonine [cytosol]

160. trehalose transport via PEP:Pyr PTS, EC 2.7.1.69
   Phosphoenolpyruvate [cytosol] + Trehalose [extracellular space] -> Pyruvate [cytosol] + alpha,alpha-Trehalose 6-phosphate [cytosol]
   Genes: KOW_RS20440 and KOW_RS03355 and unknown gene and KOW_RS03355

161. uracil transport in via proton symport
   H+ [extracellular space] + uracil [extracellular space] -> H+ [cytosol] + uracil [cytosol]
   Genes: KOW_RS19645

162. Uridine Transport in via Proton Symport Reversible
   H+ [extracellular space] + Uridine [extracellular space] <-> H+ [cytosol] + Uridine [cytosol]
   Genes: KOW_RS03245 or KOW_RS24760 or KOW_RS00310

163. L-valine transport via ABC system
   ATP [cytosol] + H2O [cytosol] + L-valine [extracellular space] -> ADP [cytosol] + H+ [cytosol] + phosphate [cytosol] + L-valine [cytosol]
   Genes: 1085379.3.2383_22.peg or 1085379.3.2384_25.peg or 1085379.3.2385_24.peg or 1085379.3.2386_23.peg or 1085379.3.2387_26.peg

164. L-valine reversible transport via proton symport
   H+ [extracellular space] + L-valine [extracellular space] <-> H+ [cytosol] + L-valine [cytosol]
   Genes: KOW_RS03540 or KOW_RS09235 or KOW_RS09865 or KOW_RS04040 or KOW_RS22785 or KOW_RS06820

165. L-Valine Transport in via Sodium Symport
   Sodium [extracellular space] + L-valine [extracellular space] -> Sodium [cytosol] + L-valine [cytosol]
   Genes: 1085379.3.1174_27.peg or 1085379.3.1268_27.peg or 1085379.3.1852_27.peg or 1085379.3.2366_27.peg or 1085379.3.2497_27.peg or 1085379.3.5097_27.peg

166. xanthine transport in via proton symport
   H+ [extracellular space] + Xanthine [extracellular space] -> H+ [cytosol] + Xanthine [cytosol]
   Genes: 1085379.3.1996.peg or 1085379.3.425.peg

167. zinc transport via ABC system, EC 3.6.3.5
   ATP [cytosol] + H2O [cytosol] + Zinc [extracellular space] -> ADP [cytosol] + H+ [cytosol] + phosphate [cytosol] + Zinc [cytosol]
   Genes: KOW_RS09725 and KOW_RS21600 and KOW_RS21595

168. Major Facilitator (Mfs) Tcdb:2.A.18.6.3
   L-glutamate [extracellular space] + Sodium [extracellular space] -> L-glutamate [cytosol] + Sodium [cytosol]
   Genes: KOW_RS00945

169. Major Facilitator(MFS) TCDB:2.A.1.14.6
   Chloride [extracellular space] <-> Chloride [cytosol]
   Genes: KOW_RS02055 or WP_016112764.1

170. Major Facilitator (Mfs) Tcdb:2.A.18.8.1
   H+ [extracellular space] + L-serine [extracellular space] -> H+ [cytosol] + L-serine [cytosol]
   Genes: KOW_RS03560 or (WP_016113590.1 or KOW_RS14270)

171. Major Facilitator (Mfs) Tcdb:2.A.1.44.1
   L-serine [extracellular space] <-> L-serine [cytosol]
   Genes: 1085379.3.3369_12.peg

172. 7-Aminoclonazepam transport, reversible, hypothetical reaction
   7-Aminoclonazepam [extracellular space] <-> 7-Aminoclonazepam [cytosol]

173. 7-Amino Nitrozepam transport, reversible, hypothetical reaction
   7-Amino Nitrozepam [extracellular space] <-> 7-Amino Nitrozepam [cytosol]

174. Chloramphenicol transport, reversible, hypothetical reaction
   Chloramphenicol [extracellular space] <-> Chloramphenicol [cytosol]

175. Clonazepam transport, reversible, hypothetical reaction
   Clonazepam [extracellular space] <-> Clonazepam [cytosol]

176. Nitrosochloramphenicol transport, reversible, hypothetical reaction
   Nitrosochloramphenicol [extracellular space] <-> Nitrosochloramphenicol [cytosol]

177. Nitrazepam transport, reversible, hypothetical reaction
   Nitrazepam, Benzalin, Neozepam [extracellular space] <-> Nitrazepam, Benzalin, Neozepam [cytosol]

178. Copper transport via ABC system, EC 3.6.3.4
   ATP [cytosol] + Cu2+ [extracellular space] + H2O [cytosol] -> ADP [cytosol] + Cu2+ [cytosol] + H+ [cytosol] + phosphate [cytosol]
   Genes: KOW_RS03215 or KOW_RS09415 or KOW_RS26570

179. Copper export via ATPase, EC 3.6.3, 3.6.3.4
   ATP [cytosol] + Cu2+ [cytosol] + H2O [cytosol] -> ADP [cytosol] + Cu2+ [extracellular space] + H+ [cytosol] + phosphate [cytosol]
   Genes: KOW_RS09415 or KOW_RS03215 or KOW_RS26570

180. Fumarate transport via diffusion
   Fumarate [cytosol] <-> Fumarate [extracellular space]
   Genes: KOW_RS02275

181. Fumarate transport via proton symport (2 H)
   Fumarate [extracellular space] + 2 H+ [extracellular space] -> Fumarate [cytosol] + 2 H+ [cytosol]
   Genes: KOW_RS02260

182. H+/K+ Gastric/Non-Gastric P-ATPase And ABC ATPase, EC 3.6.3.10, 3.6.3.12
   ATP [cytosol] + H2O [cytosol] + potassium [extracellular space] -> ADP [cytosol] + H+ [extracellular space] + potassium [cytosol] + phosphate [cytosol]
   Genes: KOW_RS03825 or (KOW_RS03820 or KOW_RS08345) or KOW_RS03830

183. potassium transport via uniport reversible (facilitated diffusion)
   potassium [extracellular space] <-> potassium [cytosol]

184. potassium proton antiporter irreversible
   H+ [extracellular space] + potassium [cytosol] -> H+ [cytosol] + potassium [extracellular space]
   Genes: KOW_RS06230 or KOW_RS06185 or (KOW_RS20095 or WP_016113150.1)

185. magnesium transport via ABC system, EC 3.6.3.2
   ATP [cytosol] + H2O [cytosol] + magnesium [extracellular space] -> ADP [cytosol] + H+ [cytosol] + magnesium [cytosol] + phosphate [cytosol]

186. magnesium transport in/out via permease (no H+)
   magnesium [cytosol] <-> magnesium [extracellular space]
   Genes: WP_016131941.1 or KOW_RS09800 or KOW_RS20625

187. D-ribose transport out via ABC system
   ATP [cytosol] + H2O [cytosol] + D-ribose [cytosol] -> ADP [cytosol] + H+ [cytosol] + phosphate [cytosol] + D-ribose [extracellular space]
   Genes: KOW_RS03440 and KOW_RS03450 and KOW_RS03455 and KOW_RS03445

188. D-ribose transport via ABC system, EC 3.6.3.17
   ATP [cytosol] + H2O [cytosol] + D-ribose [extracellular space] -> ADP [cytosol] + H+ [cytosol] + phosphate [cytosol] + D-ribose [cytosol]
   Genes: KOW_RS03445 and KOW_RS03455 and KOW_RS03450 and KOW_RS03440

189. Succinate transport via diffusion
   Succinate [cytosol] <-> Succinate [extracellular space]

190. succinate transport via proton symport (2 H)
   2 H+ [extracellular space] + Succinate [extracellular space] -> 2 H+ [cytosol] + Succinate [cytosol]
   Genes: KOW_RS02260

Subsystem: Transport, extracellular